De Novo Triacylglycerol Biosynthesis TG(21:0/8:0/i-24:0) (SMP0102294, PW103334)

Organism: Mus musculus
Category: Metabolic

Description
A triglyceride (TG, triacylglycerol, TAG, or triacylglyceride) is an ester derived from glycerol and three fatty acids. Triglycerides are the main constituents of body fat in humans and other animals, as well as vegetable fat. They are also present in the blood to enable the bidirectional transference of adipose fat and blood glucose from the liver, and are a major component of human skin oils (Wikipedia). De novo biosynthesis of triglycerides is also known as the phosphatidic acid pathway, and it is mainly associated with the liver and adipose tissue. All membrane-localized enzymes are coloured dark green in the image. First, dihydroxyacetone phosphate (or glycerone phosphate) from glycolysis is used by the cytosolic enzyme glycerol-3-phosphate dehydrogenase [NAD(+)] to synthesize sn-glycerol 3-phosphate. Second, the mitochondrial outer membrane enzyme glycerol-3-phosphate acyltransferase esterifies an acyl-group to the sn-1 position of sn-glycerol 3-phosphate to form 1-acyl-sn-glycerol 3-phosphate (lysophosphatidic acid or LPA). The next three steps are localized to the endoplasmic reticulum membrane. The enzyme 1-acyl-sn-glycerol-3-phosphate acyltransferase converts LPA into phosphatidic acid (1,2-diacyl-sn-glycerol 3-phosphate) by esterifying an acyl-group to the sn-2 position of the glycerol backbone. Next, magnesium-dependent phosphatidate phosphatase catalyzes the conversion of phosphatidic acid into diacylglycerol. Last, the enzyme diacylglycerol O-acyltransferase synthesizes triacylglycerol from diacylglycerol and a fatty acyl-CoA.

Proteins
Diacylglycerol O-acyltransferase 1 (Dgat1, Q9Z2A7); Glycerol-3-phosphate acyltransferase 1, mitochondrial (Gpam, Q61586); Phosphatidate phosphatase LPIN1 (Lpin1, Q91ZP3); 1-acyl-sn-glycerol-3-phosphate acyltransferase beta (Agpat2, Q8K3K7); Glycerol-3-phosphate dehydrogenase [NAD(+)], cytoplasmic (Gpd1, P13707)

Metabolites
Coenzyme A; DG(21:0/8:0/0:0); Dihydroxyacetone phosphate; Glycerol 3-phosphate; Heneicosanoyl-CoA; Hydrogen Ion; Isotetracosanoyl-CoA; LPA(21:0/0:0); NAD; NADH; Octanoyl-CoA; PA(21:0/8:0); Phosphate; TG(21:0/8:0/i-24:0); Water

Reactions and transport
1. NADH + Dihydroxyacetone phosphate + Hydrogen Ion => NAD + Glycerol 3-phosphate; catalyst: Glycerol-3-phosphate dehydrogenase [NAD(+)], cytoplasmic (Gpd1)
2. Heneicosanoyl-CoA + Glycerol 3-phosphate => Coenzyme A + LPA(21:0/0:0); catalyst: Glycerol-3-phosphate acyltransferase 1, mitochondrial (Gpam)
3. Transport: LPA(21:0/0:0) [Mitochondrial Outer Membrane] => LPA(21:0/0:0) [Endoplasmic Reticulum Membrane]
4. LPA(21:0/0:0) + Octanoyl-CoA => Coenzyme A + PA(21:0/8:0); catalyst: 1-acyl-sn-glycerol-3-phosphate acyltransferase beta (Agpat2)
5. Water + PA(21:0/8:0) => DG(21:0/8:0/0:0) + Phosphate; catalyst: Phosphatidate phosphatase LPIN1 (Lpin1)
6. Isotetracosanoyl-CoA + DG(21:0/8:0/0:0) => Coenzyme A + TG(21:0/8:0/i-24:0); catalyst: Diacylglycerol O-acyltransferase 1 (Dgat1)

Linked pathways
Glycolysis via Dihydroxyacetone phosphate